Reactions with no subsystem in Coprococcus sp. ART55/1
Subsystem of Path2Models BMID000000142433, a genome-scale metabolic model of Coprococcus sp. ART55/1. It holds 14 reactions and 21 genes.

reaction | equation | compartment | EC | gene rule | PMID
MNXR15807_i: O3-acetyl-L-serine:thiosulfate 2-amino-2-carboxyethyltransferase (reducing, L-cysteine-forming) | H(+) + thioredoxin + trioxidosulfanidosulfate(1-) + O-acetyl-L-serine zwitterion <-> thioredoxin disulfide + acetate + L-cysteine zwitterion + HSO(3)(-) | intracellular | 2.5.1.47, 2.5.1.49, 4.2.99.8 | CCU_07160 or CCU_13730 or CCU_23190 or CCU_13740 or CCU_23320 or CCU_23650 | -
MNXR1171_i: citrate oxaloacetate-lyase (forming acetate from the pro-S carboxymethyl group of citrate) | citrate <-> acetate + oxaloacetate | intracellular | 4.1.3.6 | CCU_08620 | -
MNXR14767_i: Cystathionine L-homocysteine-lyase (deaminating) | H2O + cystathionine <-> homocysteine zwitterion + NH4(+) + pyruvate | intracellular | 4.4.1.8 | CCU_23510 | -
MNXR56370_i: 2-Acetolactate pyruvate-lyase (carboxylating) | pyruvate + 2-Hydroxyethyl-ThPP <-> H(+) + 2-acetyllactate + Thiamine diphosphate | intracellular | 2.2.1.6 | CCU_26960 | -
MNXR4132_i: pyruvate:NAD+ 2-oxidoreductase (CoA-acetylating) | CoA + pyruvate + NAD(+) <-> NADH(2-) + CO(2) + acetyl-CoA(4-) | intracellular | 1.2.1.-, 1.2.1.51, 1.2.4.1, 1.8.1.4, 2.3.1.12 | CCU_01480 or CCU_01490 or CCU_01500 | -
MNXR48676_i: Acetyl-CoA:carbon-dioxide ligase (ADP-forming) | acetyl-CoA(4-) + Carboxybiotin-carboxyl-carrier protein <-> malonyl-CoA(5-) + Holo-[carboxylase] | intracellular | 6.4.1.2 | CCU_20610 | -
MNXR48675_i: biotin-carboxyl-carrier-protein:carbon-dioxide ligase (ADP-forming) | ATP + bicarbonate + Holo-[carboxylase] <-> Carboxybiotin-carboxyl-carrier protein + ADP + phosphate | intracellular | 6.3.4.14 | CCU_20610 | -
MNXR5662_i: RXN-13158.c | NAD(+) + (2R,3S)-3-isopropylmalate(2-) <-> NADH(2-) + CO(2) + 4-methyl-2-oxopentanoate | intracellular | 1.1.1.85 | CCU_06720 | -
MNXR2968_i: L-Histidinol:NAD+ oxidoreductase | 3 H(+) + 2 NADH(2-) + L-histidine zwitterion <-> L-histidinol(1+) + H2O + 2 NAD(+) | intracellular | 1.1.1.23 | CCU_26160 | -
MNXR30608_i: citrate hydroxymutase | isocitrate(3-) <-> citrate | intracellular | 4.2.1.3 | CCU_01440 | -
MNXR6217_i: 3-isopropylmalate dehydratase | (2S)-2-isopropylmalate(2-) <-> (2R,3S)-3-isopropylmalate(2-) | intracellular | 4.2.1.33 | CCU_06740 or CCU_06730 | -
BIOMASS_REACTION | glycine + L-tyrosine zwitterion + L-aspartate(1-) + L-lysinium(1+) + L-threonine zwitterion + L-isoleucine zwitterion + L-leucine zwitterion + L-valine zwitterion + L-argininium(1+) + L-asparagine zwitterion + glutamate(1-) + L-glutamine zwitterion + L-proline + L-histidine zwitterion + L-alanine zwitterion + L-serine + L-cysteine zwitterion + L-methionine zwitterion + L-phenylalanine + L-tryptophan zwitterion + AMP + GMP(3-) + CMP + UMP(2-) + dAMP + dGMP(2-) + dCMP(2-) + dTMP + glycogen + ATP -> ADP + phosphate + biomass | biomass | - | - | -
MNXR17319_i: R07465 | 2-iminoacetate + C15815 + L-tyrosine zwitterion <-> 4-methyl-5-(2-phosphonatooxyethyl)thiazole(2-) | intracellular | - | CCU_03340 | -
MNXR17318_i: R07464 | 4-methyl-5-(2-phosphonatooxyethyl)thiazole(2-) <-> C15815 + 1-deoxy-D-xylulose 5-phosphate(2-) + L-tyrosine zwitterion | intracellular | - | CCU_03340 or CCU_03360 or CCU_22260 | -

Genes: CCU_20610, CCU_07160, CCU_13730, CCU_23190, CCU_13740, CCU_23320, CCU_23650, CCU_26960, CCU_03340, CCU_03360, CCU_22260, CCU_23510, CCU_01440, CCU_01480, CCU_01490, CCU_01500, CCU_08620, CCU_06720, CCU_06740, CCU_06730, CCU_26160